Inorganic Ion Transport and Metabolism in an organism or community that the file does not name
Subsystem of lane121s003951_bin.1.p (franciscozorrilla/soil_auxo), a genome-scale metabolic model of an organism or community that the file does not name. It holds 40 reactions and 30 genes.
The model file names no subsystems; reactions are grouped by the subsystem or pathway that their identifiers have in BiGG, VMH, KEGG or MetaCyc, so a group may be only a fragment of its pathway.

- Calcium [cytosol] + Sodium [periplasm] ⇌ Calcium [periplasm] + Sodium [cytosol]. Calcium / sodium antiporter (1:1), no gene assigned. Rhea 29255, 29256; MetaNetX MNXR96460.
- 4 Cu+ + 4 H+ + O2 → 4 Copper + 2 H2O in the periplasm. Cuprous Oxidase (Cu+1) (EC 1.16.3), encoded by NODE_1_length_525736_cov_128_760177_207. Rhea 30083, 30084; MetaNetX MNXR96948.
- ATP [cytosol] + Copper [cytosol] + H2O [cytosol] → ADP [cytosol] + Copper [periplasm] + H+ [cytosol] + Phosphate [cytosol]. Copper (Cu+2) ABC transporter (periplasm) (EC 3.6.3.4), encoded by NODE_32_length_29923_cov_141_491758_6. Rhea 10376, 10377; MetaNetX MNXR96950.
- Reduced FMN + Isethionic acid + O2 → FMN C17H19N4O9P + Glycolaldehyde + H2O + H+ + Sulfite in the cytosol. FMNH2-dependent monooxygenase (EC 1.14.14.5), encoded by NODE_27_length_59006_cov_164_394899_36. Rhea 29715, 29716; MetaNetX MNXR99485.
- Reduced FMN + Methanesulfonate + O2 → Formaldehyde + FMN C17H19N4O9P + H2O + H+ + Sulfite in the cytosol. FMNH2-dependent monooxygenase (methanesulfonate) (EC 1.14.14.34, 1.14.14.5), encoded by NODE_27_length_59006_cov_164_394899_36. Rhea 29307, 29308; KEGG R10206; MetaNetX MNXR99487.
- Ethanesulfonate + Reduced FMN + O2 → Acetaldehyde + FMN C17H19N4O9P + H2O + H+ + Sulfite in the cytosol. FMNH2-dependent monooxygenase (ethanesulfonate), encoded by NODE_27_length_59006_cov_164_394899_36. Rhea 29727, 29728; MetaNetX MNXR99489.
- Butanesulfonate + Reduced FMN + O2 → Butanal + FMN C17H19N4O9P + H2O + H+ + Sulfite in the cytosol. FMNH2-dependent monooxygenase (butanesulfonate) (EC 1.14.14.5), encoded by NODE_27_length_59006_cov_164_394899_36. MetaNetX MNXR99491.
- Reduced FMN + O2 + Sulfoacetate → FMN C17H19N4O9P + Glyoxylate + H2O + H+ + Sulfite in the cytosol. FMNH2-dependent monooxygenase (sulfoacetate), encoded by NODE_27_length_59006_cov_164_394899_36. Rhea 29311, 29312; MetaNetX MNXR99495.
- ATP [cytosol] + Fe-enterobactin [periplasm] + H2O [cytosol] → ADP [cytosol] + Fe-enterobactin [cytosol] + H+ [cytosol] + Phosphate [cytosol]. Fe-enterobactin transport via ABC system (periplasm) (EC 3.6.3.34), encoded by NODE_3_length_229552_cov_126_883347_126 and NODE_3_length_229552_cov_126_883347_127 and NODE_3_length_229552_cov_126_883347_128. MetaNetX MNXR99546.
- 2 Fe-enterobactin + NADPH → 2 Enterochelin + 2 Fe2+ + H+ + NADP+ in the cytosol. Fe-enterobactin reduction via nadph, no gene assigned.
- Fe2+ [cytosol] + H+ [periplasm] → Fe2+ [periplasm] + H+ [cytosol]. Iron (Fe+2) transport out via proton antiport (periplasm), encoded by NODE_27_length_59006_cov_164_394899_35. Rhea 29439, 29440; MetaNetX MNXR99506.
- ATP [cytosol] + Fe2+ [periplasm] + H2O [cytosol] → ADP [cytosol] + Fe2+ [cytosol] + H+ [cytosol] + Phosphate [cytosol]. Iron (II) transport via ABC system (periplasm), encoded by NODE_7_length_190011_cov_132_858298_38. MetaNetX MNXR99504.
- Fe2+ [periplasm] + H+ [periplasm] → Fe2+ [cytosol] + H+ [cytosol]. Iron (II) transport in via proton symport (periplasm), encoded by NODE_11_length_145342_cov_197_388999_119. Rhea 29579, 29580; MetaNetX MNXR99501.
- 4 Fe2+ + 4 H+ + O2 → 4 Iron (Fe3+) + 2 H2O in the periplasm. Ferroxidase (EC 1.16.3.1), encoded by NODE_1_length_525736_cov_128_760177_207. Rhea 11148, 11149; KEGG R00078; MetaNetX MNXR99561.
- Enterochelin [periplasm] + H+ [periplasm] → Enterochelin [extracellular space] + H+ [cytosol]. Enterochelin transport (secretion periplasm), no gene assigned. MetaNetX MNXR99548.
- ATP [cytosol] + H2O [cytosol] + Mercury charged 2 [cytosol] → ADP [cytosol] + H+ [cytosol] + Mercury charged 2 [periplasm] + Phosphate [cytosol]. Mercury (Hg+2) ABC transporter (periplasm), encoded by NODE_32_length_29923_cov_141_491758_6. MetaNetX MNXR100623.
- H+ [periplasm] + Mercury charged 2 [cytosol] → H+ [cytosol] + Mercury charged 2 [periplasm]. Mercury (Hg+2) transport out via proton antiport (periplasm), encoded by NODE_27_length_59006_cov_164_394899_35. MetaNetX MNXR100624.
- ATP [cytosol] + H2O [cytosol] + Magnesium [periplasm] → ADP [cytosol] + H+ [cytosol] + Magnesium [cytosol] + Phosphate [cytosol]. Magnesium (Mg+2) ABC transporter (ubtake, periplasm) (EC 3.6.3.2), encoded by NODE_18_length_95946_cov_158_755938_20. Rhea 10260, 10261; MetaNetX MNXR101505.
- 2 H+ [periplasm] + Sodium [cytosol] → 2 H+ [cytosol] + Sodium [periplasm]. Sodium proton antiporter (H:NA is 2) (periplasm), encoded by NODE_6_length_196624_cov_139_665368_82. Rhea 29251, 29252; MetaNetX MNXR101915.
- H+ [periplasm] + Sodium [cytosol] → H+ [cytosol] + Sodium [periplasm]. Sodium transport out via proton antiport (cytoplasm to periplasm), encoded by NODE_5_length_209050_cov_156_947409_11. Rhea 29419, 29420; MetaNetX MNXR101803.
- Ammonium [periplasm] ⇌ Ammonium [cytosol]. Ammonia reversible transport (periplasm), spontaneous (no gene). Rhea 28747, 28748; MetaNetX MNXR101950.
- O2 [periplasm] ⇌ O2 [cytosol]. O2 transport via diffusion (periplasm), spontaneous (no gene). MetaNetX MNXR102090.
- ATP [cytosol] + H2O [cytosol] + Phosphate [periplasm] → ADP [cytosol] + H+ [cytosol] + 2 Phosphate [cytosol]. Phosphate transport via ABC system (uptake, periplasm) (EC 3.6.3.27), encoded by NODE_25_length_73385_cov_145_686351_46 or (NODE_25_length_73385_cov_145_686351_44 and NODE_25_length_73385_cov_145_686351_46) or (NODE_25_length_73385_cov_145_686351_44 and NODE_25_length_73385_cov_145_686351_45 and NODE_25_length_73385_cov_145_686351_46). Rhea 24440, 24441; MetaNetX MNXR102870.
- ATP [cytosol] + H2O [cytosol] + Thiosulfate [periplasm] → ADP [cytosol] + H+ [cytosol] + Phosphate [cytosol] + Thiosulfate [cytosol]. Thiosulfate transport via ABC system (periplasm) (EC 3.6.3.25), encoded by NODE_5_length_209050_cov_156_947409_42 or (NODE_5_length_209050_cov_156_947409_41 and NODE_5_length_209050_cov_156_947409_42). Rhea 29871, 29872; MetaNetX MNXR104964.
- ATP [cytosol] + Cadmium [cytosol] + H2O [cytosol] → ADP [cytosol] + Cadmium [periplasm] + H+ [cytosol] + Phosphate [cytosol]. Cadmium (Cd+2) ABC transporter (periplasm) (EC 3.6.3.3, 3.6.3.46), encoded by NODE_32_length_29923_cov_141_491758_6. Rhea 12132, 12133; MetaNetX MNXR96495.
- Cadmium [periplasm] → Cadmium [cytosol]. Cadmium (+2) transport in via permease (no H+), no gene assigned. Rhea 28707, 28708; MetaNetX MNXR96499.
- Cadmium [cytosol] + H+ [periplasm] → Cadmium [periplasm] + H+ [cytosol]. Cadmium (Cd+2) transport out via proton antiport (periplasm), encoded by NODE_1_length_525736_cov_128_760177_461 or NODE_27_length_59006_cov_164_394899_35. Rhea 28739, 28740; MetaNetX MNXR96497.
- ATP [cytosol] + Co2+ [cytosol] + H2O [cytosol] → ADP [cytosol] + Co2+ [periplasm] + H+ [cytosol] + Phosphate [cytosol]. Cobalt (Co+2) ABC transporter (periplasm), encoded by NODE_32_length_29923_cov_141_491758_6. Rhea 32779, 32780; MetaNetX MNXR96819.
- ATP [cytosol] + Co2+ [periplasm] + H2O [cytosol] → ADP [cytosol] + Co2+ [cytosol] + H+ [cytosol] + Phosphate [cytosol]. Cobalt II transport via ABC system periplasm I, encoded by NODE_15_length_125348_cov_158_667792_74. Rhea 32779, 32780; MetaNetX MNXR96862.
- Co2+ [cytosol] + H+ [periplasm] → Co2+ [periplasm] + H+ [cytosol]. Cobalt (Co+2) transport out via proton antiport (periplasm), encoded by NODE_1_length_525736_cov_128_760177_461 or NODE_27_length_59006_cov_164_394899_35. MetaNetX MNXR96820.
- ATP [cytosol] + H2O [cytosol] + Potassium [periplasm] → ADP [cytosol] + H+ [cytosol] + Potassium [cytosol] + Phosphate [cytosol]. Potassium ABC transporter (periplasm) (EC 3.6.3.10, 3.6.3.12), encoded by NODE_4_length_225774_cov_226_673354_36 and NODE_4_length_225774_cov_226_673354_37. Rhea 16777, 16778; MetaNetX MNXR100657.
- H+ [periplasm] + Potassium [cytosol] → H+ [cytosol] + Potassium [periplasm]. Potassium transport out via proton antiport (periplasm), encoded by NODE_5_length_209050_cov_156_947409_11. Rhea 29467, 29468; MetaNetX MNXR100939.
- H+ [periplasm] + Manganese [cytosol] → H+ [cytosol] + Manganese [periplasm]. Manganese (Mn+2) transport out via proton antiport (periplasm), encoded by NODE_1_length_525736_cov_128_760177_461 or NODE_27_length_59006_cov_164_394899_35. MetaNetX MNXR101669.
- ATP [cytosol] + H2O [cytosol] + Manganese [periplasm] → ADP [cytosol] + H+ [cytosol] + Manganese [cytosol] + Phosphate [cytosol]. Manganese Mn2 transport via ABC system periplasm (EC 3.6.3.35), encoded by NODE_1_length_525736_cov_128_760177_226 and NODE_24_length_77503_cov_201_842585_51. Rhea 17365, 17366; MetaNetX MNXR101680.
- ATP [cytosol] + H2O [cytosol] + Nickel [cytosol] → ADP [cytosol] + H+ [cytosol] + Nickel [periplasm] + Phosphate [cytosol]. Nickle (Ni+2) ABC transporter (periplasm) (EC 3.6.3.24), encoded by NODE_32_length_29923_cov_141_491758_6. Rhea 15557, 15558; MetaNetX MNXR101955.
- ATP [cytosol] + H2O [cytosol] + Nickel [periplasm] → ADP [cytosol] + H+ [cytosol] + Nickel [cytosol] + Phosphate [cytosol]. Nickel transport via ABC system (uptake, periplasm) (EC 3.6.3.24), encoded by NODE_8_length_162259_cov_158_311724_65 or (NODE_27_length_59006_cov_164_394899_26 and NODE_27_length_59006_cov_164_394899_29) or (NODE_16_length_117355_cov_145_372312_23 and NODE_27_length_59006_cov_164_394899_25 and NODE_27_length_59006_cov_164_394899_26). Rhea 15557, 15558; MetaNetX MNXR101959.
- H+ [periplasm] + Nickel [cytosol] → H+ [cytosol] + Nickel [periplasm]. Nickle (Ni+2) transport out via proton antiport (periplasm), encoded by NODE_1_length_525736_cov_128_760177_461 or NODE_27_length_59006_cov_164_394899_35. MetaNetX MNXR101956.
- ATP [cytosol] + H2O [cytosol] + Zinc [cytosol] → ADP [cytosol] + H+ [cytosol] + Phosphate [cytosol] + Zinc [periplasm]. Zinc (Zn+2) ABC transporter, efflux (periplasm) (EC 3.6.3.5), encoded by NODE_32_length_29923_cov_141_491758_6. Rhea 20621, 20622; MetaNetX MNXR105277.
- ATP [cytosol] + H2O [cytosol] + Zinc [periplasm] → ADP [cytosol] + H+ [cytosol] + Phosphate [cytosol] + Zinc [cytosol]. Zinc (Zn+2) transport via ABC system (periplasm) (EC 3.6.3.5), encoded by NODE_24_length_77503_cov_201_842585_52 or NODE_6_length_196624_cov_139_665368_55 or (NODE_1_length_525736_cov_128_760177_226 and NODE_24_length_77503_cov_201_842585_51). Rhea 29795, 29796; MetaNetX MNXR105281.
- H+ [periplasm] + Zinc [cytosol] → H+ [cytosol] + Zinc [periplasm]. Zinc (Zn+2) transport out via proton antiport (periplasm), encoded by NODE_1_length_525736_cov_128_760177_461 or NODE_27_length_59006_cov_164_394899_35. Rhea 28839, 28840; MetaNetX MNXR105278.